Cardiolipin Biosynthesis CL(16:1(9Z)/18:2(9Z,12Z)/22:6(4Z,7Z,10Z,13Z,16Z,19Z)/18:0) (SMP0641233)

Organism: Rattus norvegicus
Category: Metabolite Pathway / Metabolic
Propagated by homology from SMP0210

Summary
Cardiolipin (CL) is an important component of the inner mitochondrial membrane where it constitutes about 20% of the total lipid composition. It is essential for the optimal function of numerous enzymes that are involved in mitochondrial energy metabolism (Wikipedia). Cardiolipin biosynthesis occurs mainly in the mitochondria, but there also exists an alternative synthesis route for CDP-diacylglycerol that takes place in the endoplasmic reticulum. This second route may supplement this pathway. All membrane-localized enzymes are coloured dark green in the image. First, dihydroxyacetone phosphate (or glycerone phosphate) from glycolysis is used by the cytosolic enzyme glycerol-3-phosphate dehydrogenase [NAD(+)] to synthesize sn-glycerol 3-phosphate. Second, the mitochondrial outer membrane enzyme glycerol-3-phosphate acyltransferase esterifies an acyl-group to the sn-1 position of sn-glycerol 3-phosphate to form 1-acyl-sn-glycerol 3-phosphate (lysophosphatidic acid or LPA). Third, the enzyme 1-acyl-sn-glycerol-3-phosphate acyltransferase converts LPA into phosphatidic acid (PA or 1,2-diacyl-sn-glycerol 3-phosphate) by esterifying an acyl-group to the sn-2 position of the glycerol backbone. PA is then transferred to the inner mitochondrial membrane to continue cardiolipin synthesis. Fourth, magnesium-dependent phosphatidate cytidylyltransferase catalyzes the conversion of PA into CDP-diacylglycerol. Fifth, CDP-diacylglycerol--glycerol-3-phosphate 3-phosphatidyltransferase synthesizes phosphatidylglycerophosphate (PGP). Sixth, phosphatidylglycerophosphatase and protein-tyrosine phosphatase dephosphorylates PGP to form phosphatidylglycerol (PG). Last, cardiolipin synthase catalyzes the synthesis of cardiolipin by transferring a phosphatidyl group from a second CDP-diacylglycerol to PG. It requires a divalent metal cation cofactor.

References
PMID 15057822, PMID 22673903, PMID 15489334, PMID 15632090